One subsystem of Genome-scale model of Yarrowia lipolytica W29 (yhong075-sketch/iyali26_gem), a genome-scale metabolic model of Yarrowia lipolytica: 9 reactions.

- H2O [cytoplasm] ⇌ H2O [mitochondrial membrane]. H2O transport, cytoplasm-mitochondrial membrane, no gene assigned.
- carbon dioxide [cytoplasm] ⇌ carbon dioxide [mitochondrial membrane]. carbon dioxide transport, cytoplasm-mitochondrial membrane, no gene assigned.
- palmitoleoyl-CoA [cytoplasm] ⇌ palmitoleoyl-CoA [mitochondrial membrane]. palmitoleoyl-CoA transport, cytoplasm-mitochondrial membrane, no gene assigned.
- oleoyl-CoA [cytoplasm] ⇌ oleoyl-CoA [mitochondrial membrane]. oleoyl-CoA transport, cytoplasm-mitochondrial membrane, no gene assigned.
- palmitate [mitochondrial membrane] ⇌ palmitate [cytoplasm]. palmitate transport, mitochondrial membrane-cytoplasm, no gene assigned.
- stearate [mitochondrial membrane] ⇌ stearate [cytoplasm]. stearate transport, mitochondrial membrane-cytoplasm, no gene assigned.
- coenzyme A [mitochondrial membrane] ⇌ coenzyme A [cytoplasm]. coenzyme A transport, mitochondrial membrane-cytoplasm, no gene assigned.
- diglyceride [mitochondrial membrane] ⇌ diglyceride [cytoplasm]. diglyceride transport, mitochondrial membrane-cytoplasm, no gene assigned.
- linoleoyl-CoA [cytoplasm] ⇌ linoleoyl-CoA [mitochondrial membrane]. linoleoyl-CoA transport, cytoplasm-mitochondrial membrane, no gene assigned.

Subsystem: Transport, mitochondrial membrane